Reactions with no subsystem in an organism or community that the file does not name
Subsystem of SRR9220676.asm1 (Gibbons-Lab/2021_microbiome_course_data), a genome-scale metabolic model of an organism or community that the file does not name. It holds 42 reactions and 30 genes.

- NADH + Phenylacetaldehyde <=> NAD+ + Phenylethyl alcohol in the cytosol. Aryl alcohol dehydrogenase, encoded by k141_87_140.
- 3'-Phosphoadenylylselenate + Reduced thioredoxin => 2 H+ + Adenosine 3',5'-bisphosphate + Selenite + Oxidized thioredoxin in the cytosol. Phosphoadenylyl selenate reductase  thioredoxin, encoded by k141_140_11.
- 5-amino-1-(5-phospho-D-ribosyl)imidazole + S-Adenosyl-L-methionine => 4-Amino-2-methyl-5-phosphomethylpyrimidine + Carbon monoxide + 5'-Deoxyadenosine + Formate + H+ + L-Methionine in the cytosol. Phosphomethylpyrimidine synthase, encoded by k141_105_213.
- 4-Amino-2-methyl-5-phosphomethylpyrimidine + ATP => 2-Methyl-4-amino-5-hydroxymethylpyrimidine diphosphate + ADP + H+ in the cytosol. 4-amino-5-hydroxymethyl-2-methylpyrimidine 5-phosphotransferase (ATP), no gene assigned.
- 0.000223 10-Formyltetrahydrofolate + 0.513689 L-Alanine + 0.000223 S-Adenosyl-L-methionine + 0.295792 L-Arginine + 0.241055 L-Asparagine + 0.241055 L-Aspartate + 54.1248 ATP + 0.005205 Calcium + 0.005205 Chloride + 0.000576 CoA + 0.0001 Co2+ + 0.133508 CTP + 0.000709 Copper + 0.09158 L-Cysteine + 0.026166 DATP + 0.027017 DCTP + 0.027017 DGTP + 0.026166 DTTP + 0.000223 FAD + 0.006715 Fe2+ + 0.007808 Iron (Fe3+) + 0.26316 L-Glutamine + 0.26316 L-Glutamate + 0.612638 Glycine + 0.215096 GTP + 48.6015 H2O + 0.094738 L-Histidine + 0.290529 L-Isoleucine + 0.195193 Potassium + 0.450531 L-Leucine + 0.343161 L-Lysine + 0.153686 L-Methionine + 0.008675 Magnesium + 0.000223 5,10-Methylenetetrahydrofolate + 0.000691 Manganese + 0.0001 Menaquinol 8 + 0.001831 NAD+ + 0.000447 NADP+ + 0.185265 L-Phenylalanine + 0.221055 L-Proline + 0.000223 Pyridoxal 5'-phosphate + 0.000223 Riboflavin C17H20N4O6 + 0.215792 L-Serine + 0.004338 Sulfate + 0.000223 5,6,7,8-Tetrahydrofolate + 0.000223 Thiamine diphosphate + 0.253687 L-Threonine + 0.056843 L-Tryptophan + 0.137896 L-Tyrosine + 0.1 Undecaprenyl-diphospho-N-acetylmuramoyl-(N-acetylglucosamine)-L-ala-D-glu-meso-2,6-diaminopimeloyl-D-ala-D-ala + 0.144104 UTP + 0.423162 L-Valine + 0.000341 Zinc => 53.95 ADP + 53.95 H+ + 53.9457 Phosphate + 0.773903 Diphosphate in the cytosol. Biomass reaction, no gene assigned.
- Chorismate + Ammonia => Anthranilate + H2O + Pyruvate in the cytosol. Anthranilate synthase (NH3), encoded by k141_87_62 and k141_87_63.
- 2 H+ + Pyruvate + Thiamine diphosphate => 2-(alpha-Hydroxyethyl)thiamine diphosphate + CO2 in the cytosol. Pyruvate acetaldehydetransferase (decarboxylating), encoded by k141_103_20 and k141_123_105.
- 2-(alpha-Hydroxyethyl)thiamine diphosphate + 2-Oxobutanoate => (S)-2-Aceto-2-hydroxybutanoate + H+ + Thiamine diphosphate in the cytosol. 2-aceto-2-hydroxybutanoate synthase, encoded by k141_103_20 and k141_123_105.
- 2-(alpha-Hydroxyethyl)thiamine diphosphate <=> Acetaldehyde + Thiamine diphosphate in the cytosol. PDC, no gene assigned.
- 2-(alpha-Hydroxyethyl)thiamine diphosphate + Pyruvate => (S)-2-Acetolactate + H+ + Thiamine diphosphate in the cytosol. Acetolactate synthase, encoded by k141_103_20 and k141_123_105.
- L-Aspartate + H2O + O2 => Hydrogen peroxide + H+ + Ammonia + Oxaloacetate in the cytosol. L-aspartate oxidase (deaminating; oxaloacetate), encoded by k141_87_135.
- ATP + CO2 + Ammonia => ADP + Carbamoyl phosphate + H+ in the cytosol. Carbamate kinase, encoded by k141_133_14.
- ATP + Ammonia + UTP => ADP + CTP + H+ + Phosphate in the cytosol. CTP synthase (NH3), encoded by k141_103_7.
- L-Cysteine + H+ + NADPH => L-Alanine + Hydrogen sulfide + NADP+ in the cytosol. Cysteine lyase (nadph), encoded by k141_87_248.
- 1,4-Dihydroxy-2-naphthoate + NAD+ + All-trans-Octaprenyl diphosphate => 2-Demethylmenaquinone 8 + CO2 + NADH + Diphosphate in the cytosol. 1 4 dihydroxy 2 naphthoate octaprenyltransferase, no gene assigned.
- 2 5 Diamino 6 hydroxy 4 5 phosphoribosylamino pyrimidine + H2O => 5-Amino-6-(5'-phosphoribosylamino)uracil + Ammonia in the cytosol. Diaminohydroxyphosphoribosylaminopyrimidine deaminase, encoded by k141_40_48.
- N2-Formyl-N1-(5-phospho-D-ribosyl)glycinamide + 2 H+ + 5,6,7,8-Tetrahydrofolate => N1-(5-Phospho-D-ribosyl)glycinamide + H2O + 5,10-Methenyltetrahydrofolate in the cytosol. FGFT, encoded by k141_122_7.
- 5-Formyltetrahydrofolate + H+ <=> H2O + 5,10-Methenyltetrahydrofolate in the cytosol. MTAM_1, no gene assigned.
- D-Galactose <=> Alpha D galactose in the cytosol. Aldose 1 epimerase, encoded by k141_84_86.
- Alpha D galactose + ATP => ADP + Alpha-D-Galactose 1-phosphate + H+ in the cytosol. Galactokinase, encoded by k141_51_114.
- ATP + L-Glutamate + Ammonia => ADP + L-Glutamine + Phosphate in the cytosol. Glutamine synthetase, encoded by k141_103_10 or k141_103_5.
- ATP + L-Glutamate + TRNA (Glu) => AMP + L-Glutamyl-tRNA(Glu) + Diphosphate in the cytosol. Glutamyl tRNA synthetase, encoded by k141_102_36.
- Glycine + H2O + O2 => Glyoxylate + Hydrogen peroxide + H+ + Ammonia in the cytosol. Glycine oxidase, encoded by k141_105_196.
- L-Histidinol + NAD+ => 2 H+ + L-Histidinal + NADH in the cytosol. Histidinol dehydrogenase, encoded by k141_123_457.
- H2O + L-Histidinal + NAD+ => H+ + L-Histidine + NADH in the cytosol. Histidinal dehydrogenase, encoded by k141_123_457.
- H2O + 4 Porphobilinogen => 4 H+ + Hydroxymethylbilane + 4 Ammonia in the cytosol. Hydroxymethylbilane synthase, encoded by k141_123_303.
- 2-C-methyl-D-erythritol 2,4-cyclodiphosphate + 2 Reduced ferredoxin + H+ => 2 Oxidized ferredoxin + 1-hydroxy-2-methyl-2-(E)-butenyl 4-diphosphate + H2O in the cytosol. 2C-methyl-D-erythritol 2,4 cyclodiphosphate dehydratase (FRDX), encoded by k141_123_24.
- Hydrogen peroxide + H+ + NADH => 2 H2O + NAD+ in the cytosol. NADH peroxidase (EC 1.11.1.1), encoded by k141_121_71.
- H+ + NADH + O2 => Hydrogen peroxide + NAD+ in the cytosol. NADH oxidase (EC 1.6.3.1, 1.6.3.3), encoded by k141_140_13 or (k141_123_298 and k141_123_299).
- L-Threonine => 2-Oxobutanoate + H+ + Ammonia in the cytosol. L-threonine deaminase, encoded by k141_123_343.
- C'-(3-Indolyl)-glycerol 3-phosphate => Glyceraldehyde 3-phosphate + Indole in the cytosol. Tryptophan synthase, encoded by k141_87_67 and k141_87_68.
- Indole + L-Serine <=> H2O + L-Tryptophan in the cytosol. Tryptophan synthase, encoded by k141_87_67 and k141_87_68.
- Indolepyruvate + L-Phenylalanine <=> Phenylpyruvate + L-Tryptophan in the cytosol. Aromatic amino acid aminotransferase phenylalanine, encoded by k141_47_61.
- 4-Methyl-2-oxopentanoate + L-Phenylalanine <=> L-Leucine + Phenylpyruvate in the cytosol. Aromatic amino acid aminotransferase phenylalanine, encoded by k141_47_61.
- 4-Methyl-2-oxopentanoate + L-Tryptophan <=> Indolepyruvate + L-Leucine in the cytosol. Aromatic amino acid aminotransferase tryptophan, encoded by k141_47_61.
- (S)-3-Methyl-2-oxopentanoate + L-Tryptophan <=> L-Isoleucine + Indolepyruvate in the cytosol. Aromatic amino acid aminotransferase tryptophan, encoded by k141_47_61.
- (S)-3-Methyl-2-oxopentanoate + L-Phenylalanine <=> L-Isoleucine + Phenylpyruvate in the cytosol. Aromatic amino acid aminotransferase phenylalanine, encoded by k141_47_61.
- (S)-3-Methyl-2-oxopentanoate + L-Tyrosine <=> 3-(4-Hydroxyphenyl)pyruvate + L-Isoleucine in the cytosol. Aromatic amino acid aminotransferase tyrosine, encoded by k141_47_61.
- 4-Methyl-2-oxopentanoate + L-Tyrosine <=> 3-(4-Hydroxyphenyl)pyruvate + L-Leucine in the cytosol. Aromatic amino acid aminotransferase tyrosine, encoded by k141_47_61.
- Phenylpyruvate + L-Tyrosine <=> 3-(4-Hydroxyphenyl)pyruvate + L-Phenylalanine in the cytosol. Aromatic amino acid aminotransferase tyrosine, encoded by k141_47_61.
- Indolepyruvate + L-Tyrosine <=> 3-(4-Hydroxyphenyl)pyruvate + L-Tryptophan in the cytosol. Aromatic amino acid aminotransferase tyrosine, encoded by k141_47_61.
- O2 + L-Phenylalanine => CO2 + H2O + 2 Phenylacetamide in the cytosol. L-phenylalanine oxidoreductase (decarboxylating), no gene assigned.

Genes: k141_87_140, k141_103_20, k141_123_105, k141_140_11, k141_105_213, k141_87_62, k141_87_63, k141_87_135, k141_133_14, k141_103_7, k141_87_248, k141_40_48, k141_122_7, k141_51_114, k141_84_86, k141_103_10, k141_103_5, k141_102_36, k141_105_196, k141_123_457, k141_123_303, k141_123_24, k141_121_71, k141_140_13, k141_123_298, k141_123_299, k141_123_343, k141_87_67, k141_87_68, k141_47_61